One subsystem of iEde2091 (ssbio/E_dermatitidis_model), a genome-scale metabolic model of an organism or community that the file does not name: 258 reactions.
The model file names no subsystems; reactions are grouped by the subsystem or pathway that their identifiers have in BiGG, VMH, KEGG or MetaCyc, so a group may be only a fragment of its pathway.

1. R202__im
   2 H+ [mitochondrial intermembrane space] + FADH2 [mitochondrial intermembrane space] => 2 e- [mitochondrial intermembrane space] + FAD [mitochondrial intermembrane space] + 4 H+ [om]

2. R203__im
   0.5 O2 [mitochondrial intermembrane space] + 4 H+ [mitochondrial intermembrane space] + 2 e- [mitochondrial intermembrane space] => H2O [mitochondrial intermembrane space] + 2 H+ [om]

3. R204__im
   ADP [mitochondrial intermembrane space] + Phosphate [mitochondrial intermembrane space] + 3 H+ [om] => 3 H+ [mitochondrial intermembrane space] + H2O [mitochondrial intermembrane space] + ATP [mitochondrial intermembrane space]

4. R205__im
   0.5 O2 [mitochondrial intermembrane space] + 10 H+ [mitochondrial intermembrane space] + 2 NADH [mitochondrial intermembrane space] => H2O [mitochondrial intermembrane space] + 2 NAD [mitochondrial intermembrane space] + 2 e- [mitochondrial intermembrane space] + 10 H+ [om]

5. R401t
   Electron-transferring flavoprotein [mitochondrial intermembrane space] => Electron-transferring flavoprotein [om]

6. R400t
   Electron-transferring flavoprotein [om] => Electron-transferring flavoprotein [cytosol]

7. R403t
   Reduced electron-transferring flavoprotein [cytosol] => Reduced electron-transferring flavoprotein [om]

8. R402t
   Reduced electron-transferring flavoprotein [om] => Reduced electron-transferring flavoprotein [mitochondrial intermembrane space]

9. R001t
   Acetate [extracellular space] => Acetate [cytosol]

10. R002t
   D-Glucose [extracellular space] => D-Glucose [cytosol]

11. R005t
   L-Lysine [extracellular space] => L-Lysine [cytosol]

12. R266t
   L-Lysine [cytosol] <=> L-Lysine [om]

13. R267t
   L-Lysine [om] <=> L-Lysine [mitochondrial intermembrane space]

14. R013t
   ADP [cytosol] + ATP [om] => ATP [cytosol] + ADP [om]

15. R014t
   ATP [mitochondrial intermembrane space] + ADP [om] => ADP [mitochondrial intermembrane space] + ATP [om]

16. R029t
   CoA [cytosol] <=> CoA [om]

17. R030t
   CoA [om] <=> CoA [mitochondrial intermembrane space]

18. R031t
   CTP [cytosol] + H+ [cytosol] + CMP [om] <=> CMP [cytosol] + H+ [om] + CTP [om]

19. R032t
   H+ [om] + CTP [om] + CMP [mitochondrial intermembrane space] <=> H+ [mitochondrial intermembrane space] + CTP [mitochondrial intermembrane space] + CMP [om]

20. R038t
   H+ [cytosol] + D-Lactate [cytosol] <=> H+ [om] + D-Lactate [om]

21. R039t
   H+ [om] + D-Lactate [om] <=> H+ [mitochondrial intermembrane space] + D-Lactate [mitochondrial intermembrane space]

22. R040t
   H+ [extracellular space] + D-Mannose [extracellular space] <=> H+ [cytosol] + D-Mannose [cytosol]

23. R045t
   FADH2 [om] <=> FADH2 [cytosol]

24. R046t
   FADH2 [mitochondrial intermembrane space] <=> FADH2 [om]

25. R074t
   L-Lactate [cytosol] <=> L-Lactate [om]

26. R075t
   L-Lactate [om] <=> L-Lactate [mitochondrial intermembrane space]

27. R079t
   H+ [extracellular space] + L-Methionine [extracellular space] <=> L-Methionine [cytosol] + H+ [cytosol]

28. R269t
   L-Methionine [om] <=> L-Methionine [cytosol]

29. R082t
   H+ [extracellular space] + L-Serine [extracellular space] <=> L-Serine [cytosol] + H+ [cytosol]

30. R307t
   L-Serine [cytosol] <=> L-Serine [om]

31. R308t
   L-Serine [om] <=> L-Serine [mitochondrial intermembrane space]

32. R090t
   H+ [extracellular space] + Maltose [extracellular space] <=> H+ [cytosol] + Maltose [cytosol]

33. R095t
   NAD [cytosol] + AMP [om] <=> AMP [cytosol] + NAD [om]

34. R096t
   AMP [mitochondrial intermembrane space] + NAD [om] <=> NAD [mitochondrial intermembrane space] + AMP [om]

35. R098t
   NAD [om] + dGMP [mitochondrial intermembrane space] <=> NAD [mitochondrial intermembrane space] + dGMP [om]

36. R097t
   NAD [cytosol] + dGMP [om] <=> dGMP [cytosol] + NAD [om]

37. R101t
   H+ [om] + 2,5-Diaminopentanoate [mitochondrial intermembrane space] <=> H+ [mitochondrial intermembrane space] + 2,5-Diaminopentanoate [om]

38. R100t
   H+ [cytosol] + 2,5-Diaminopentanoate [om] <=> H+ [om] + 2,5-Diaminopentanoate [cytosol]

39. R103t
   H+ [cytosol] + Oxaloacetate [cytosol] <=> H+ [om] + Oxaloacetate [om]

40. R104t
   H+ [om] + Oxaloacetate [om] <=> H+ [mitochondrial intermembrane space] + Oxaloacetate [mitochondrial intermembrane space]

41. R106t
   pendp [cytosol] <=> pendp [om]

42. R107t
   pendp [om] <=> pendp [mitochondrial intermembrane space]

43. R109t
   Phosphate [extracellular space] + H+ [extracellular space] <=> H+ [cytosol] + Phosphate [cytosol]

44. R110t
   H+ [cytosol] + Phosphate [cytosol] => H+ [om] + Phosphate [om]

45. R111t
   H+ [om] + Phosphate [om] => H+ [mitochondrial intermembrane space] + Phosphate [mitochondrial intermembrane space]

46. R115t
   H+ [extracellular space] + S-Adenosyl-L-methionine [extracellular space] <=> H+ [cytosol] + S-Adenosyl-L-methionine [cytosol]

47. R116t
   S-Adenosyl-L-methionine [cytosol] <=> S-Adenosyl-L-methionine [om]

48. R117t
   S-Adenosyl-L-methionine [om] <=> S-Adenosyl-L-methionine [mitochondrial intermembrane space]

49. R120t
   Succinate [cytosol] + Phosphate [om] <=> Phosphate [cytosol] + Succinate [om]

50. R121t
   Phosphate [mitochondrial intermembrane space] + Succinate [om] <=> Succinate [mitochondrial intermembrane space] + Phosphate [om]

51. R123t
   Fumarate [mitochondrial intermembrane space] + Succinate [om] <=> Succinate [mitochondrial intermembrane space] + Fumarate [om]

52. R122t
   Succinate [cytosol] + Fumarate [om] <=> Fumarate [cytosol] + Succinate [om]

53. R126t
   dTDP [cytosol] <=> dTDP [om]

54. R127t
   dTDP [om] <=> dTDP [mitochondrial intermembrane space]

55. R134t
   1,3-beta-Glucan [extracellular space] <=> 1,3-beta-Glucan [cytosol]

56. R136t
   2-Dehydropantoate [cytosol] <=> 2-Dehydropantoate [om]

57. R137t
   2-Dehydropantoate [om] <=> 2-Dehydropantoate [mitochondrial intermembrane space]

58. R139t
   2-Isopropylmalate [cytosol] <=> 2-Isopropylmalate [om]

59. R140t
   2-Isopropylmalate [om] <=> 2-Isopropylmalate [mitochondrial intermembrane space]

60. R142t
   2-Methylbutanal [cytosol] <=> 2-Methylbutanal [om]

61. R143t
   2-Methylbutanal [om] <=> 2-Methylbutanal [mitochondrial intermembrane space]

62. R144t
   2-Oxobutyrate [cytosol] <=> 2-Oxobutyrate [om]

63. R145t
   2-Oxobutyrate [om] <=> 2-Oxobutyrate [mitochondrial intermembrane space]

64. R147t
   2-phenylethanol [extracellular space] <=> 2-phenylethanol [cytosol]

65. R148t
   2-phenylethanol [om] <=> 2-phenylethanol [cytosol]

66. R149t
   2-phenylethanol [mitochondrial intermembrane space] <=> 2-phenylethanol [om]

67. R150t
   2-isopropyl-3-oxosuccinate [cytosol] <=> 2-isopropyl-3-oxosuccinate [om]

68. R151t
   2-isopropyl-3-oxosuccinate [om] <=> 2-isopropyl-3-oxosuccinate [mitochondrial intermembrane space]

69. R152t
   3MOP [cytosol] <=> 3MOP [om]

70. R153t
   3MOP [om] <=> 3MOP [mitochondrial intermembrane space]

71. R157t
   3-Hexaprenyl-4-hydroxybenzoate [cytosol] <=> 3-Hexaprenyl-4-hydroxybenzoate [om]

72. R158t
   3-Hexaprenyl-4-hydroxybenzoate [om] <=> 3-Hexaprenyl-4-hydroxybenzoate [mitochondrial intermembrane space]

73. R159t
   ABEE [cytosol] <=> ABEE [extracellular space]

74. R160t
   ABEE [cytosol] <=> ABEE [om]

75. R161t
   ABEE [om] <=> ABEE [mitochondrial intermembrane space]

76. R162t
   4-Aminobutanal [cytosol] <=> 4-Aminobutanal [om]

77. R163t
   4-Aminobutanal [om] <=> 4-Aminobutanal [mitochondrial intermembrane space]

78. R164t
   GABA [cytosol] <=> GABA [om]

79. R165t
   GABA [om] <=> GABA [mitochondrial intermembrane space]

80. R166t
   4-Hydroxy-2-oxoglutarate [cytosol] <=> 4-Hydroxy-2-oxoglutarate [om]

81. R167t
   4-Hydroxy-2-oxoglutarate [om] <=> 4-Hydroxy-2-oxoglutarate [mitochondrial intermembrane space]

82. R168t
   4-Hydroxybenzoate [cytosol] <=> 4-Hydroxybenzoate [om]

83. R169t
   4-Hydroxybenzoate [om] <=> 4-Hydroxybenzoate [mitochondrial intermembrane space]

84. R170t
   5-Aminolevulinate [cytosol] <=> 5-Aminolevulinate [om]

85. R171t
   5-Aminolevulinate [om] <=> 5-Aminolevulinate [mitochondrial intermembrane space]

86. R172t
   7-8-Diaminononanoate [extracellular space] <=> 7-8-Diaminononanoate [cytosol]

87. R174t
   Acetaldehyde [mitochondrial intermembrane space] <=> Acetaldehyde [om]

88. R173t
   Acetaldehyde [om] <=> Acetaldehyde [cytosol]

89. R175t
   Acetaldehyde [extracellular space] <=> Acetaldehyde [cytosol]

90. R176t
   Adenine [cytosol] <=> Adenine [om]

91. R177t
   Adenine [om] <=> Adenine [mitochondrial intermembrane space]

92. R181t
   L-Arginine [cytosol] + H+ [cytosol] <=> H+ [om] + L-Arginine [om]

93. R182t
   H+ [om] + L-Arginine [om] <=> H+ [mitochondrial intermembrane space] + L-Arginine [mitochondrial intermembrane space]

94. R183t
   H+ [extracellular space] + L-Glutamine [extracellular space] <=> L-Glutamine [cytosol] + H+ [cytosol]

95. R184t
   L-Asparagine [cytosol] <=> L-Asparagine [om]

96. R185t
   L-Asparagine [om] <=> L-Asparagine [mitochondrial intermembrane space]

97. R189t
   CO2 [cytosol] => CO2 [extracellular space]

98. R190t
   CO2 [om] => CO2 [cytosol]

99. R191t
   CO2 [mitochondrial intermembrane space] => CO2 [om]

100. R194t
   D-Erythrose4-phosphate [cytosol] <=> D-Erythrose4-phosphate [om]

101. R195t
   D-Erythrose4-phosphate [om] <=> D-Erythrose4-phosphate [mitochondrial intermembrane space]

102. R203t
   Dihydroneopterin [cytosol] <=> Dihydroneopterin [om]

103. R204t
   Dihydroneopterin [om] <=> Dihydroneopterin [mitochondrial intermembrane space]

104. R205t
   Dihydrofolate [cytosol] <=> Dihydrofolate [om]

105. R206t
   Dihydrofolate [om] <=> Dihydrofolate [mitochondrial intermembrane space]

106. R207t
   Dihydropteroate [cytosol] <=> Dihydropteroate [om]

107. R208t
   Dihydropteroate [om] <=> Dihydropteroate [mitochondrial intermembrane space]

108. R210t
   Glycerone-phosphate [mitochondrial intermembrane space] <=> Glycerone-phosphate [om]

109. R209t
   Glycerone-phosphate [om] <=> Glycerone-phosphate [cytosol]

110. R211t
   Dolichyl phosphate [cytosol] <=> Dolichyl phosphate [extracellular space]

111. R212t
   5,7,22,24(28)-Ergostatetraenol [cytosol] <=> 5,7,22,24(28)-Ergostatetraenol [extracellular space]

112. R214t
   Ethanol [cytosol] <=> Ethanol [extracellular space]

113. R215t
   Ethanol [cytosol] <=> Ethanol [om]

114. R216t
   Ethanol [om] <=> Ethanol [mitochondrial intermembrane space]

115. R221t
   Formate [mitochondrial intermembrane space] <=> Formate [om]

116. R220t
   Formate [om] <=> Formate [cytosol]

117. R224t
   Glycine [cytosol] <=> Glycine [om]

118. R225t
   Glycine [om] <=> Glycine [mitochondrial intermembrane space]

119. R228t
   Glycolaldehyde [extracellular space] <=> Glycolaldehyde [cytosol]

120. R226t
   Glycolaldehyde [cytosol] <=> Glycolaldehyde [om]

121. R227t
   Glycolaldehyde [om] <=> Glycolaldehyde [mitochondrial intermembrane space]

122. R230t
   Guanine [cytosol] <=> Guanine [om]

123. R231t
   Guanine [om] <=> Guanine [mitochondrial intermembrane space]

124. R234t
   Guanosine [extracellular space] <=> Guanosine [cytosol]

125. R232t
   Guanosine [cytosol] <=> Guanosine [om]

126. R233t
   Guanosine [om] <=> Guanosine [mitochondrial intermembrane space]

127. R236t
   Palmitoleic acid [extracellular space] <=> Palmitoleic acid [cytosol]

128. R237t
   L-Histidine [cytosol] <=> L-Histidine [om]

129. R238t
   L-Histidine [om] <=> L-Histidine [mitochondrial intermembrane space]

130. R239t
   HMG-CoA [cytosol] <=> HMG-CoA [om]

131. R240t
   HMG-CoA [om] <=> HMG-CoA [mitochondrial intermembrane space]

132. R241t
   HYXN [extracellular space] <=> HYXN [cytosol]

133. R242t
   Indoleacetaldehyde [cytosol] <=> Indoleacetaldehyde [om]

134. R243t
   Indoleacetaldehyde [om] <=> Indoleacetaldehyde [mitochondrial intermembrane space]

135. R244t
   Indoleacetaldehyde [cytosol] <=> Indoleacetaldehyde [extracellular space]

136. R245t
   Indoleacetate [cytosol] <=> Indoleacetate [om]

137. R246t
   Indoleacetate [om] <=> Indoleacetate [mitochondrial intermembrane space]

138. R247t
   Inosine [extracellular space] <=> Inosine [cytosol]

139. R248t
   Isobutyl alcohol [cytosol] <=> Isobutyl alcohol [extracellular space]

140. R249t
   Isobutyl alcohol [cytosol] <=> Isobutyl alcohol [om]

141. R250t
   Isobutyl alcohol [om] <=> Isobutyl alcohol [mitochondrial intermembrane space]

142. R252t
   L-Alanine [mitochondrial intermembrane space] <=> L-Alanine [om]

143. R251t
   L-Alanine [om] <=> L-Alanine [cytosol]

144. R256t
   Carnitine [mitochondrial intermembrane space] <=> Carnitine [om]

145. R255t
   Carnitine [om] <=> Carnitine [cytosol]

146. R259t
   L-Isoleucine [mitochondrial intermembrane space] <=> L-Isoleucine [om]

147. R258t
   L-Isoleucine [om] <=> L-Isoleucine [cytosol]

148. R261t
   L-Proline [cytosol] <=> L-Proline [om]

149. R262t
   L-Proline [om] <=> L-Proline [mitochondrial intermembrane space]

150. R268t
   Mannan [cytosol] <=> Mannan [extracellular space]

151. R270t
   L-Methionine [mitochondrial intermembrane space] <=> L-Methionine [om]

152. R275t
   Nicotinamide ribonucleotide [extracellular space] <=> Nicotinamide ribonucleotide [cytosol]

153. R276t
   O-Acetylcarnitine [cytosol] <=> O-Acetylcarnitine [om]

154. R277t
   O-Acetylcarnitine [om] <=> O-Acetylcarnitine [mitochondrial intermembrane space]

155. R278t
   O2 [extracellular space] => O2 [cytosol]

156. R279t
   O2 [cytosol] => O2 [om]

157. R280t
   O2 [om] => O2 [mitochondrial intermembrane space]

158. R282t
   Oxaloacetate [cytosol] <=> Oxaloacetate [extracellular space]

159. R283t
   Palmitoyl-CoA [cytosol] <=> Palmitoyl-CoA [extracellular space]

160. R284t
   Phosphopantetheine [cytosol] <=> Phosphopantetheine [om]

161. R285t
   Phosphopantetheine [om] <=> Phosphopantetheine [mitochondrial intermembrane space]

162. R286t
   alpha-Tolualdehyde [cytosol] <=> alpha-Tolualdehyde [extracellular space]

163. R287t
   alpha-Tolualdehyde [cytosol] <=> alpha-Tolualdehyde [om]

164. R288t
   alpha-Tolualdehyde [om] <=> alpha-Tolualdehyde [mitochondrial intermembrane space]

165. R289t
   L-Phenylalanine [cytosol] <=> L-Phenylalanine [om]

166. R290t
   L-Phenylalanine [om] <=> L-Phenylalanine [mitochondrial intermembrane space]

167. R291t
   ProtoporphyrinogenIX [cytosol] <=> ProtoporphyrinogenIX [om]

168. R292t
   ProtoporphyrinogenIX [om] <=> ProtoporphyrinogenIX [mitochondrial intermembrane space]

169. R293t
   PRPP [cytosol] <=> PRPP [om]

170. R294t
   PRPP [om] <=> PRPP [mitochondrial intermembrane space]

171. R295t
   PPi [cytosol] <=> PPi [om]

172. R296t
   PPi [om] <=> PPi [mitochondrial intermembrane space]

173. R297t
   H+ [cytosol] + Pyruvate [cytosol] <=> H+ [om] + Pyruvate [om]

174. R298t
   H+ [om] + Pyruvate [om] <=> H+ [mitochondrial intermembrane space] + Pyruvate [mitochondrial intermembrane space]

175. R299t
   Quinolinate [cytosol] <=> Quinolinate [om]

176. R300t
   Quinolinate [om] <=> Quinolinate [mitochondrial intermembrane space]

177. R305t
   S-Adenosyl-homocysteine [cytosol] <=> S-Adenosyl-homocysteine [om]

178. R306t
   S-Adenosyl-homocysteine [om] <=> S-Adenosyl-homocysteine [mitochondrial intermembrane space]

179. R313t
   L-Threonine [cytosol] <=> L-Threonine [om]

180. R314t
   L-Threonine [om] <=> L-Threonine [mitochondrial intermembrane space]

181. R316t
   H+ [cytosol] + TRHL [cytosol] <=> H+ [extracellular space] + TRHL [extracellular space]

182. R317t
   L-Tryptophan [cytosol] <=> L-Tryptophan [om]

183. R318t
   L-Tryptophan [om] <=> L-Tryptophan [mitochondrial intermembrane space]

184. R319t
   Tryptophol [cytosol] <=> Tryptophol [extracellular space]

185. R320t
   Tryptophol [cytosol] <=> Tryptophol [om]

186. R321t
   Tryptophol [om] <=> Tryptophol [mitochondrial intermembrane space]

187. R322t
   L-Tyrosine [cytosol] <=> L-Tyrosine [om]

188. R323t
   L-Tyrosine [om] <=> L-Tyrosine [mitochondrial intermembrane space]

189. R324t
   L-Valine [cytosol] <=> L-Valine [om]

190. R325t
   L-Valine [om] <=> L-Valine [mitochondrial intermembrane space]

191. R339t
   H2O [extracellular space] <=> H2O [cytosol]

192. R340t
   H2O [cytosol] <=> H2O [om]

193. R341t
   H2O [om] <=> H2O [mitochondrial intermembrane space]

194. R343t
   NH3 [extracellular space] <=> NH3 [cytosol]

195. R344t
   NH3 [cytosol] => NH3 [om]

196. R345t
   NH3 [om] => NH3 [mitochondrial intermembrane space]

197. R346t
   Sucrose [extracellular space] <=> Sucrose [cytosol]

198. R347t
   Lipid [mitochondrial intermembrane space] <=> Lipid [om]

199. R348t
   Lipid [om] <=> Lipid [cytosol]

200. R388t
   Lipid [cytosol] => Lipid [extracellular space]

201. R349t
   Oleoyl-CoA [cytosol] <=> Oleoyl-CoA [om]

202. R350t
   Oleoyl-CoA [om] <=> Oleoyl-CoA [mitochondrial intermembrane space]

203. R351t
   strcoa [mitochondrial intermembrane space] <=> strcoa [om]

204. R352t
   strcoa [om] <=> strcoa [cytosol]

205. R353t
   Sulfate [extracellular space] <=> Sulfate [cytosol]

206. R354t
   Cytidine [cytosol] <=> Cytidine [om]

207. R355t
   Cytidine [om] <=> Cytidine [mitochondrial intermembrane space]

208. R356t
   dUTP [cytosol] <=> dUTP [om]

209. R357t
   dUTP [om] <=> dUTP [mitochondrial intermembrane space]

210. R358t
   Ferrocytochrome b5 [cytosol] <=> Ferrocytochrome b5 [om]

211. R359t
   Ferrocytochrome b5 [om] <=> Ferrocytochrome b5 [mitochondrial intermembrane space]

212. R360t
   dCTP [cytosol] <=> dCTP [om]

213. R361t
   dCTP [om] <=> dCTP [mitochondrial intermembrane space]

214. R362t
   dADP [cytosol] <=> dADP [om]

215. R363t
   dADP [om] <=> dADP [mitochondrial intermembrane space]

216. R364t
   X00001 [cytosol] <=> X00001 [extracellular space]

217. R365t
   FAD [om] => FAD [cytosol]

218. R366t
   FAD [mitochondrial intermembrane space] => FAD [om]

219. R369t
   H2S [cytosol] <=> H2S [om]

220. R370t
   H2S [om] <=> H2S [mitochondrial intermembrane space]

221. R371t
   Selenomethionine [cytosol] => Selenomethionine [om]

222. R372t
   Selenomethionine [om] => Selenomethionine [mitochondrial intermembrane space]

223. R373t
   Se-Methylselenocysteine [cytosol] => Se-Methylselenocysteine [om]

224. R374t
   Se-Methylselenocysteine [om] => Se-Methylselenocysteine [mitochondrial intermembrane space]

225. R375t
   Selenide [cytosol] <=> Selenide [om]

226. R376t
   Selenide [om] <=> Selenide [mitochondrial intermembrane space]

227. R377t
   Glycerol [extracellular space] <=> Glycerol [cytosol]

228. R378t
   UDP [extracellular space] <=> UDP [cytosol]

229. R379t
   Glycerol-3-phosphate [mitochondrial intermembrane space] => Glycerol-3-phosphate [om]

230. R380t
   Glycerol-3-phosphate [om] => Glycerol-3-phosphate [cytosol]

231. R382t
   X00002 [cytosol] => X00002 [extracellular space]

232. R383t
   Ferricytochrome b5 [mitochondrial intermembrane space] => Ferricytochrome b5 [om]

233. R384t
   Ferricytochrome b5 [om] => Ferricytochrome b5 [cytosol]

234. R385t
   TTP [cytosol] <=> TTP [om]

235. R386t
   TTP [om] <=> TTP [mitochondrial intermembrane space]

236. R387t
   N-Acetyl-D-glucosamine [cytosol] => N-Acetyl-D-glucosamine [extracellular space]

237. R389t
   L-Dopa [cytosol] => L-Dopa [extracellular space]

238. R390t
   Protein [cytosol] => Protein [extracellular space]

239. R391t
   N-Acetyl-D-glucosamine [cytosol] => N-Acetyl-D-glucosamine [extracellular space]

240. R392t
   Chitin [cytosol] => Chitin [extracellular space]

241. R399t
   L-Homoserine [extracellular space] <=> L-Homoserine [cytosol]

242. R502t
   Urate [cytosol] => Urate [extracellular space]

243. R003t
   L-Malate [cytosol] + 2-Oxoadipate [om] <=> 2-Oxoadipate [cytosol] + L-Malate [om]

244. R004t
   L-Malate [om] + 2-Oxoadipate [mitochondrial intermembrane space] <=> L-Malate [mitochondrial intermembrane space] + 2-Oxoadipate [om]

245. R024t
   L-Malate [mitochondrial intermembrane space] + Citrate [om] <=> Citrate [mitochondrial intermembrane space] + L-Malate [om]

246. R023t
   L-Malate [om] + Citrate [cytosol] <=> L-Malate [cytosol] + Citrate [om]

247. R088t
   L-Malate [cytosol] + Phosphate [om] <=> Phosphate [cytosol] + L-Malate [om]

248. R089t
   Phosphate [mitochondrial intermembrane space] + L-Malate [om] <=> L-Malate [mitochondrial intermembrane space] + Phosphate [om]

249. R015t
   2-Oxoglutarate [cytosol] + Citrate [om] <=> 2-Oxoglutarate [om] + Citrate [cytosol]

250. R016t
   Citrate [mitochondrial intermembrane space] + 2-Oxoglutarate [om] <=> 2-Oxoglutarate [mitochondrial intermembrane space] + Citrate [om]

251. R025t
   Citrate [cytosol] + Phosphoenolpyruvate [om] <=> Phosphoenolpyruvate [cytosol] + Citrate [om]

252. R026t
   Phosphoenolpyruvate [mitochondrial intermembrane space] + Citrate [om] <=> Citrate [mitochondrial intermembrane space] + Phosphoenolpyruvate [om]

253. R028t
   Isocitrate [mitochondrial intermembrane space] + Citrate [om] <=> Citrate [mitochondrial intermembrane space] + Isocitrate [om]

254. R027t
   Citrate [cytosol] + Isocitrate [om] <=> Isocitrate [cytosol] + Citrate [om]

255. R020t
   L-Glutamate [cytosol] + L-Aspartate [om] <=> L-Aspartate [cytosol] + L-Glutamate [om]

256. R021t
   L-Aspartate [mitochondrial intermembrane space] + L-Glutamate [om] <=> L-Glutamate [mitochondrial intermembrane space] + L-Aspartate [om]

257. R132t
   UTP [cytosol] + H+ [cytosol] + FMN [om] + UMP [om] <=> FMN [cytosol] + H+ [om] + UMP [cytosol] + UTP [om]

258. R133t
   H+ [om] + UMP [mitochondrial intermembrane space] + UTP [om] + FMN [mitochondrial intermembrane space] <=> H+ [mitochondrial intermembrane space] + UTP [mitochondrial intermembrane space] + FMN [om] + UMP [om]

Subsystem: Transport